Pyrimidine catabolism in an organism or community that the file does not name
Subsystem of SRR9220721.asm1 (Gibbons-Lab/2021_microbiome_course_data), a genome-scale metabolic model of an organism or community that the file does not name. It holds 4 reactions and 3 genes.
The model file names no subsystems; reactions are grouped by the subsystem or pathway that their identifiers have in BiGG, VMH, KEGG or MetaCyc, so a group may be only a fragment of its pathway.

1. Dihydropyrimidinase (5,6-dihydrouracil), EC 3.5.2.2
   5,6-dihydrouracil + H2O → N-Carbamoyl-beta-alanine + H+  (cytosol)
   Genes: k141_202_112
   Rhea 16121, 16122; KEGG R02269; MetaNetX MNXR97432

2. Dihydropyrimidinase (dihydrothymine), EC 3.5.2.2
   5,6-Dihydrothymine + H2O → 3-Ureidoisobutyrate + H+  (cytosol)
   Genes: k141_202_112
   Rhea 37335, 37336; MetaNetX MNXR97433

3. Dihydrouracil dehydrogenase (NADP), EC 1.3.1.2
   5,6-dihydrouracil + NADP+ ⇌ H+ + NADPH + Uracil  (cytosol)
   Genes: k141_206_104 or (k141_122_196 and k141_206_104)
   Rhea 18093, 18094; KEGG R00978; MetaNetX MNXR97814

4. Dihydrothymin dehydrogenase (NADP), EC 1.3.1.2
   5,6-Dihydrothymine + NADP+ ⇌ H+ + NADPH + Thymine  (cytosol)
   Genes: k141_206_104 or (k141_122_196 and k141_206_104)
   MetaNetX MNXR97815

Genes: k141_202_112, k141_206_104, k141_122_196